A KEGG organism pathway
Organism: Sphingopyxis sp. EG6 (Prokaryotes > Bacteria > Alphaproteobacteria > Sphingopyxis)
Genes are placed on KEGG's reference pathway by orthology. The organism may not use every step.
Only part of this genome's gene assignments is listed here.

[Reaction sequence 1 (genes listed for only part of it)]
Step 1: D-Glyceraldehyde 3-phosphate + Pyruvate <=> 1-Deoxy-D-xylulose 5-phosphate. Pyruvate + D-Glyceraldehyde 3-phosphate <=> 1-Deoxy-D-xylulose 5-phosphate + CO2 (R05636, EC 2.2.1.7). Catalysed by 1-deoxy-D-xylulose-5-phosphate synthase: dxs (SPYCW_2981).
Step 2: 1-Deoxy-D-xylulose 5-phosphate => 2-C-Methyl-D-erythritol 4-phosphate. 2-C-Methyl-D-erythritol 4-phosphate + NADP+ <=> 1-Deoxy-D-xylulose 5-phosphate + NADPH + H+ (R05688, EC 1.1.1.267). Catalysed by 1-deoxy-D-xylulose-5-phosphate reductoisomerase: SPYCW_2280.
Step 3: 2-C-Methyl-D-erythritol 4-phosphate => 4-(Cytidine 5'-diphospho)-2-C-methyl-D-erythritol. 2-C-Methyl-D-erythritol 4-phosphate + CTP <=> 4-(Cytidine 5'-diphospho)-2-C-methyl-D-erythritol + Diphosphate (R05633, EC 2.7.7.60). Catalysed by 2-C-methyl-D-erythritol 4-phosphate cytidylyltransferase / 2-C-methyl-D-erythritol 2,4-cyclodiphosphate synthase: SPYCW_1367.
Step 4: 4-(Cytidine 5'-diphospho)-2-C-methyl-D-erythritol => 2-Phospho-4-(cytidine 5'-diphospho)-2-C-methyl-D-erythritol. 4-(Cytidine 5'-diphospho)-2-C-methyl-D-erythritol + ATP <=> 2-Phospho-4-(cytidine 5'-diphospho)-2-C-methyl-D-erythritol + ADP (R05634, EC 2.7.1.148). Catalysed by 4-diphosphocytidyl-2-C-methyl-D-erythritol kinase: SPYCW_1837.
Step 5: 2-Phospho-4-(cytidine 5'-diphospho)-2-C-methyl-D-erythritol => 2-C-Methyl-D-erythritol 2,4-cyclodiphosphate. 2-Phospho-4-(cytidine 5'-diphospho)-2-C-methyl-D-erythritol <=> 2-C-Methyl-D-erythritol 2,4-cyclodiphosphate + CMP (R05637, EC 4.6.1.12). Catalysed by 2-C-methyl-D-erythritol 4-phosphate cytidylyltransferase / 2-C-methyl-D-erythritol 2,4-cyclodiphosphate synthase: SPYCW_1367.
Step 6: 2-C-Methyl-D-erythritol 2,4-cyclodiphosphate => 1-Hydroxy-2-methyl-2-butenyl 4-diphosphate. 2-C-Methyl-D-erythritol 2,4-cyclodiphosphate + 2 Reduced ferredoxin <=> 1-Hydroxy-2-methyl-2-butenyl 4-diphosphate + H2O + 2 Oxidized ferredoxin (R08689, EC 1.17.7.1). Catalysed by (E)-4-hydroxy-3-methylbut-2-enyl-diphosphate synthase: ispG (SPYCW_2637). Alternatively: 1-Hydroxy-2-methyl-2-butenyl 4-diphosphate + H2O + Oxidized flavodoxin <=> 2-C-Methyl-D-erythritol 2,4-cyclodiphosphate + Reduced flavodoxin (R10859, EC 1.17.7.3). Catalysed by (E)-4-hydroxy-3-methylbut-2-enyl-diphosphate synthase: ispG.
Step 7: 1-Hydroxy-2-methyl-2-butenyl 4-diphosphate => Isopentenyl diphosphate. 1-Hydroxy-2-methyl-2-butenyl 4-diphosphate + 2 Reduced ferredoxin + 2 H+ <=> Isopentenyl diphosphate + 2 Oxidized ferredoxin + H2O (R05884, EC 1.17.7.4). Catalysed by 4-hydroxy-3-methylbut-2-en-1-yl diphosphate reductase: SPYCW_1890.
Step 8: Isopentenyl diphosphate <=> Dimethylallyl diphosphate. Reaction R01123.

[Reaction sequence 2 (genes listed for only part of it)]
Step 1: Dimethylallyl diphosphate + Isopentenyl diphosphate => Geranyl diphosphate. Dimethylallyl diphosphate + Isopentenyl diphosphate <=> Diphosphate + Geranyl diphosphate (R01658, EC 2.5.1.1). Catalysed by farnesyl diphosphate synthase: SPYCW_0521.
Step 2: Geranyl diphosphate + Isopentenyl diphosphate => trans,trans-Farnesyl diphosphate. Geranyl diphosphate + Isopentenyl diphosphate <=> Diphosphate + trans,trans-Farnesyl diphosphate (R02003, EC 2.5.1.10). Catalysed by farnesyl diphosphate synthase: SPYCW_0521.
Step 3: trans,trans-Farnesyl diphosphate + Isopentenyl diphosphate => Geranylgeranyl diphosphate. Reaction R02061.

[Further reactions]
* Acetyl-CoA <=> Acetoacetyl-CoA. 2 Acetyl-CoA <=> CoA + Acetoacetyl-CoA (R00238, EC 2.3.1.9). Catalysed by acetyl-CoA C-acetyltransferase: fadB (SPYCW_0196), SPYCW_0206, SPYCW_1121, SPYCW_1719, SPYCW_1754, SPYCW_2167, SPYCW_2168, SPYCW_2576, SPYCW_3180.
* 1-Hydroxy-2-methyl-2-butenyl 4-diphosphate => Dimethylallyl diphosphate. Dimethylallyl diphosphate + 2 Oxidized ferredoxin + H2O <=> 1-Hydroxy-2-methyl-2-butenyl 4-diphosphate + 2 Reduced ferredoxin + 2 H+ (R08210, EC 1.17.7.4). Catalysed by 4-hydroxy-3-methylbut-2-en-1-yl diphosphate reductase: SPYCW_1890.
* trans,trans-Farnesyl diphosphate => di-trans,poly-cis-Undecaprenyl diphosphate. trans,trans-Farnesyl diphosphate + 8 Isopentenyl diphosphate <=> di-trans,poly-cis-Undecaprenyl diphosphate + 8 Diphosphate (R06447, EC 2.5.1.31). Catalysed by undecaprenyl diphosphate synthase: SPYCW_2282.
* trans,trans-Farnesyl diphosphate => all-trans-Octaprenyl diphosphate. trans,trans-Farnesyl diphosphate + 5 Isopentenyl diphosphate <=> all-trans-Octaprenyl diphosphate + 5 Diphosphate (R09248, EC 2.5.1.90). Catalysed by octaprenyl-diphosphate synthase: SPYCW_1157.

Name of this pathway: Terpenoid backbone biosynthesis - Sphingopyxis sp. EG6
KEGG pathway speg00900
Class: Metabolism > Metabolism of terpenoids and polyketides
